Alternate Carbon Metabolism in Pseudomonas putida KT2440
Subsystem of P.put_malonate (SBGlab/introduccion_a_FLYCOP), a genome-scale metabolic model of Pseudomonas putida KT2440. It holds 63 reactions and 88 genes.
The model file names no subsystems; reactions are grouped by the subsystem or pathway that their identifiers have in BiGG, VMH, KEGG or MetaCyc, so a group may be only a fragment of its pathway.

- Allantoate + 2 H+ + 2 H2O -> CO2 + 2 Ammonium + (-)-Ureidoglycolate in the cytosol. Allantoate amidohydrolase (EC 3.5.3.9), encoded by PP_3530 or PP_0614 or PP_4034.
- D-Altronate -> 2-Dehydro-3-deoxy-D-gluconate + H2O in the cytosol. Altronate hydrolase (EC 4.2.1.7), encoded by PP_2834.
- 2-Dehydro-3-deoxy-D-gluconate + ATP -> 2-Dehydro-3-deoxy-D-gluconate 6-phosphate + ADP + H+ in the cytosol. 2-dehydro-3-deoxygluconokinase (EC 2.7.1.178, 2.7.1.45), encoded by PP_3378.
- L-Arginine + H2O -> L-Citrulline + Ammonium in the cytosol. Arginine deiminase (EC 3.5.3.6), encoded by PP_1001.
- Cytidine + H2O -> Cytosine + D-Ribose in the cytosol. Cytidine hydrolase (EC 3.2.2.3, 3.2.2.8), encoded by PP_2460.
- ATP + D-Ribose -> ADP + H+ + Alpha-D-Ribose 5-phosphate in the cytosol. Ribokinase (EC 2.7.1.15), encoded by PP_2458.
- Alpha-D-Ribose 1-phosphate <-> Alpha-D-Ribose 5-phosphate in the cytosol. Phosphopentomutase (EC 5.4.2, 5.4.2.2, 5.4.2.7), encoded by PP_1777 or PP_5288.
- ATP + D-Fructose 1-phosphate -> ADP + D-Fructose 1,6-bisphosphate + H+ in the cytosol. Fructose-1-phosphate kinase (EC 2.7.1.56), encoded by PP_0794.
- Glycerol 2-phosphate + H2O -> Glycerol + Phosphate in the cytosol. Glycerol-2-phosphate phosphatase (EC 3.1.3.19), encoded by PP_0838.
- ATP + Glycerol -> ADP + H+ + Glycerol 3-phosphate in the cytosol. Glycerol kinase (EC 2.7.1.30), encoded by PP_1075.
- Glycerol 3-phosphate + NADP+ <-> Dihydroxyacetone phosphate + H+ + NADPH in the cytosol. Glycerol-3-phosphate dehydrogenase (NADP) (EC 1.1.1.94), encoded by PP_4169.
- D-Glyceraldehyde + H+ + NADH <-> Glycerol + NAD+ in the cytosol. Alcohol dehydrogenase (glycerol) (EC 1.1.1.21, 1.1.1.72), encoded by PP_0545 or PP_2694 or PP_1616.
- D-Galactarate -> 5-Dehydro-4-deoxy-D-glucarate + H2O in the cytosol. Galactarate dehydratase (EC 4.2.1.42), encoded by PP_3601.
- Gamma-glutamyl-gamma aminobutyric acid + H2O -> 4-Aminobutanoate + L-Glutamate in the cytosol. Gamma-glutamyl-gamma-aminobutyric acid hydrolase (EC 3.5.1.94), encoded by PP_3598 or PP_5298 or PP_2179 or PP_1842.
- ATP + L-Glutamate + Putrescine -> ADP + Gamma-glutamyl-putrescine + H+ + Phosphate in the cytosol. Gamma glutamyl putrescine synthase (EC 6.3.1.11), encoded by PP_3148 or PP_4399 or PP_4547 or PP_5183 or PP_5184 or PP_5299 or PP_2178.
- Gamma-glutamyl-putrescine + H2O + O2 -> Gamma-glutamyl-gamma-butyraldehyde + Hydrogen peroxide + Ammonium in the cytosol. Gamma glutamyl putrescine oxidase, encoded by PP_2448 or PP_3146 or PP_4548 or PP_4020 or PP_5273.
- D-Glucarate -> 5-Dehydro-4-deoxy-D-glucarate + H2O in the cytosol. Glucarate dehydratase (EC 4.2.1.40), encoded by PP_4757.
- H+ + Hydroxypyruvate + NADH <-> (R)-Glycerate + NAD+ in the cytosol. Hydroxypyruvate reductase (NADH) (EC 1.1.1.26, 1.1.1.29, 1.1.1.81), encoded by PP_0762.
- 2-Hydroxy-3-oxopropanoate + H+ + NADH <-> (R)-Glycerate + NAD+ in the cytosol. Tartronate semialdehyde reductase (EC 1.1.1, 1.1.1.60), encoded by PP_4299.
- ATP + D-Gluconate -> 6-Phospho-D-gluconate + ADP + H+ in the cytosol. Gluconokinase (EC 2.7.1.12), encoded by PP_3416.
- Hydroxypyruvate <-> 2-Hydroxy-3-oxopropanoate in the cytosol. Hydroxypyruvate isomerase (EC 5.3.1.22), encoded by PP_4298.
- H+ + Hydroxypyruvate + NADPH -> (R)-Glycerate + NADP+ in the cytosol. Hydroxypyruvate reductase (NADPH) (EC 1.1.1, 1.1.1.79, 1.1.1.81), encoded by PP_4300.
- L-Lactaldehyde + H2O + NAD+ -> 2 H+ + L-Lactate + NADH in the cytosol. Lactaldehyde dehydrogenase (EC 1.2.1.22), encoded by PP_0545 or PP_2694.
- FAD + Isovaleryl-CoA -> 3-Methylbut-2-enoyl-CoA + FADH2 in the cytosol. 3-Methylbutanoyl-CoA:(acceptor) 2,3-oxidoreductase (EC 1.3.8.4, 1.3.8.7, 1.3.99.10), encoded by PP_4064.
- H2O + Oxaloacetate + Propanoyl-CoA -> 2-Methylcitrate + CoA + H+ in the cytosol. 2-methylcitrate synthase (EC 2.3.3.5), encoded by PP_2335.
- 2-Methylcitrate -> Cis-2-Methylaconitate + H2O in the cytosol. 2-methylcitrate dehydratase (EC 4.2.1.79), encoded by PP_2338.
- Cis-2-Methylaconitate + H2O <-> Methylisocitrate in the cytosol. 2-methylisocitrate dehydratase (EC 4.2.1.99), encoded by PP_2336.
- Methylisocitrate <-> Succinate + Pyruvate in the cytosol. Methylisocitrate lyase (EC 4.1.3.30), encoded by PP_2334.
- Propanoyl-CoA + Succinate -> Propionate (n-C3:0) + Succinyl-CoA in the cytosol. Propanoyl-CoA: succinate CoA-transferase (EC 2.8.3.1), encoded by PP_0154.
- 2-Oxopent-4-enoate + H2O -> 4-Hydroxy-2-oxopentanoate in the cytosol. 2-oxopent-4-enoate hydratase (EC 4.2.1.80), encoded by pWW0_094.
- 4-Hydroxy-2-oxopentanoate -> Acetaldehyde + Pyruvate in the cytosol. 4-hydroxy-2-oxopentanoate aldolase (EC 4.1.2, 4.1.2.n4, 4.1.3.39), encoded by pWW0_092.
- Acetaldehyde + H2O + NADP+ -> Acetate + 2 H+ + NADPH in the cytosol. Aldehyde dehydrogenase (acetaldehyde, NADP) (EC 1.2.1.-, 1.2.1.4, 1.2.1.5), encoded by PP_2492.
- Acetaldehyde + H2O + NAD+ -> Acetate + 2 H+ + NADH in the cytosol. Aldehyde dehydrogenase (acetaldehyde, NAD) (EC 1.2.1.3, 1.2.1.5), encoded by PP_2589 or PP_0545 or PP_2694.
- 2-Phosphoglycolate + H2O -> Glycolate + Phosphate in the cytosol. Phosphoglycolate phosphatase (EC 3.1.3.18), encoded by PP_0416 or PP_1764.
- D-Glucose 1-phosphate <-> D-Glucose 6-phosphate in the cytosol. Phosphoglucomutase (EC 5.4.2.2, 5.4.2.5, 5.4.2.8), encoded by PP_1777 or PP_5288 or PP_3578.
- D-Mannose 1-phosphate <-> D-Mannose 6-phosphate in the cytosol. Phosphomannomutase (EC 5.4.2.8), encoded by PP_1777 or PP_5288.
- D-Mannose 6-phosphate <-> D-Fructose 6-phosphate in the cytosol. Mannose-6-phosphate isomerase (EC 5.3.1.8), encoded by PP_1277 or PP_1776.
- Phosphate + Propanoyl-CoA -> CoA + Propanoyl phosphate in the cytosol. Phosphate acetyltransferase (EC 2.3.1.222, 2.3.1.8), encoded by PP_0774.
- ATP + Alpha-D-Ribose 1-phosphate -> ADP + H+ + D-Ribose 1,5-bisphosphate in the cytosol. Ribose 1-phosphokinase, no gene assigned.
- ATP + D-Ribose 1,5-bisphosphate -> ADP + 5-Phospho-alpha-D-ribose 1-diphosphate in the cytosol. Ribose-1,5-bisphosphokinase (EC 2.7.4.23), encoded by PP_4469.
- 2-Oxoglutarate + O2 + Taurine -> Aminoacetaldehyde + CO2 + H+ + Sulfite + Succinate in the cytosol. Taurine dioxygenase (EC 1.14.11.17), encoded by PP_0230 or PP_0169.
- UDPglucose <-> UDPgalactose in the cytosol. UDPglucose 4-epimerase (EC 5.1.3.2), encoded by PP_3129 or PP_0551 or PP_1803.
- H2O + Uridine -> D-Ribose + Uracil in the cytosol. Uridine hydrolase (EC 3.2.2.3), encoded by PP_2460.
- FAD + Pentanoyl-CoA <-> FADH2 + Pent-2-enoyl-CoA in the cytosol. Acyl-CoA dehydrogenase (pentanoyl-CoA), encoded by PP_1893 or PP_2216.
- 2 Reduced glutathione + 2-hydroxyethyldisulfide -> Oxidized glutathione + 2 Mercaptoethanol in the cytosol. 2-hydroxyethyldisulfide reductase, encoded by PP_2933.
- H+ + NADPH + Curcumin -> NADP+ + Dihydrocurcumin in the cytosol. NADPH-dependent curcumin reductase, encoded by PP_2476.
- H+ + NADPH + Dihydrocurcumin -> NADP+ + Tetrahydrocurcumin in the cytosol. NADPH-dependent dihydrocurcumin reductase, encoded by PP_2476.
- D-Ribulose 5-phosphate <-> D-Arabinose 5-phosphate in the cytosol. Arabinose-5-phosphate isomerase (EC 5.3.1.13), encoded by PP_0957 or PP_1806.
- Adenosine + H2O -> Adenine + D-Ribose in the cytosol. Adenosine hydrolase (EC 3.2.2.1, 3.2.2.7, 3.2.2.8), encoded by PP_2460.
- H2O + NAD+ + Phenylacetaldehyde -> 2 H+ + NADH + Phenylacetic acid in the cytosol. Aldehyde dehydrogenase (phenylacetaldehyde, NAD) (EC 1.2.1.39, 1.2.1.5), encoded by PP_2680 or (PP_3463 and PP_3464 and PP_3465).
- ATP + CoA + Phenylacetic acid -> AMP + Diphosphate + Phenylacetyl-CoA in the cytosol. Phenylacetate-CoA ligase (EC 6.2.1.30), encoded by PP_3279.
- H+ + O2 + NADPH + Phenylacetyl-CoA -> H2O + NADP+ + Ring 1,2-epoxyphenylacetyl-CoA in the cytosol. Ring 1,2-phenylacetyl-CoA epoxidase (NADPH), encoded by PP_3274 and PP_3275 and PP_3276 and PP_3277 and PP_3278.
- Ring 1,2-epoxyphenylacetyl-CoA <-> 2-oxepin-2(3H)-ylideneacetyl-CoA in the cytosol. Ring 1,2-epoxyphenylacetyl-CoA isomerase (oxepin-CoA forming), encoded by PP_3283.
- 2-oxepin-2(3H)-ylideneacetyl-CoA + 2 H2O + NADP+ -> 3-oxo-5,6-dehydrosuberyl-CoA + 2 H+ + NADPH in the cytosol. Oxepin-CoA hydrolase/ 3-oxo-5,6-dehydrosuberyl-CoA semialdehyde dehydrogenase (NADP+), encoded by PP_3270.
- 3-oxo-5,6-dehydrosuberyl-CoA + CoA -> 2,3-dehydroadipyl-CoA + Acetyl-CoA in the cytosol. 3-oxo-5,6-dehydrosuberyl-CoA thiolase (EC 2.3.1.223), encoded by PP_3283 and PP_3280.
- 2,3-dehydroadipyl-CoA + H2O <-> (3S)-3-Hydroxyadipyl-CoA in the cytosol. 2,3-dehydroadipyl-CoA hydratase (EC 4.2.1.17), encoded by PP_3284.
- (3S)-3-Hydroxyadipyl-CoA + NAD+ <-> H+ + NADH + 3-Oxoadipyl-CoA in the cytosol. 3-hydroxyadipyl-CoA dehydrogenase (NAD+) (EC 1.1.1.157, 1.1.1.35), encoded by PP_3282.
- H2O + NADP+ + Propanal -> 2 H+ + NADPH + Propionate (n-C3:0) in the cytosol. Aldehyde dehydrogenase (propanal, NADP), no gene assigned.
- Butanal + H2O + NAD+ -> Butyrate (n-C4:0) + 2 H+ + NADH in the cytosol. Aldehyde dehydrogenase (butanal, NAD), no gene assigned.
- H2O + Maltosyltrehalose -> Maltose + Trehalose in the cytosol. Maltooligosyltrehalose trehalohydrolase (maltosyltrehalose), encoded by PP_4051.
- Trehalose <-> Maltose in the cytosol. Maltose trehalose isomerase (EC 5.4.99.16), encoded by PP_4059 or PP_2918.
- Maltose + Maltotriose <-> D-Glucose + Maltotetraose in the cytosol. Amylomaltase (maltotriose) (EC 2.4.1.25), encoded by PP_4052.
- Maltotetraose -> Maltosyltrehalose in the cytosol. Maltooligosyltrehalose synthase (maltotetraose), encoded by PP_4053.

Genes: PP_3530, PP_0614, PP_4034, PP_2834, PP_1001, PP_2460, PP_3284, PP_0794, PP_0838, PP_4169, PP_3601, PP_3598, PP_5298, PP_2179, PP_1842, PP_2448, PP_3146, PP_4548, PP_4020, PP_5273, PP_3148, PP_4399, PP_4547, PP_5183, PP_5184, PP_5299, PP_2178, PP_4757, PP_0762, PP_1075, PP_3416, PP_3282, pWW0_092, PP_4298, PP_4300, PP_0545, PP_2694, PP_1277, PP_1776, PP_4064, PP_2338, PP_2334, PP_2335, PP_2336, PP_4051, PP_4053, PP_4059, PP_2918, pWW0_094, PP_3270, PP_3283, PP_3280, PP_3274, PP_3275, PP_3276, PP_3277, PP_3278, PP_3279, PP_0416, PP_1764, PP_1777, PP_5288, PP_3578, PP_0154, PP_0774, PP_4469, PP_2458, PP_0230, PP_0169, PP_4299, PP_3129, PP_0551, PP_1803, PP_1893, PP_2216, PP_2933, PP_2492, PP_4052, PP_2476, PP_0957, PP_1806, PP_1616, PP_2680, PP_3463, PP_3464, PP_3465, PP_2589, PP_3378